Metabolic pathways - Cupriavidus malaysiensis (part 2 of 10)
KEGG pathway cup01100
Organism: Cupriavidus malaysiensis (Prokaryotes > Bacteria > Betaproteobacteria > Cupriavidus)
Genes are placed on KEGG's reference pathway by orthology. The organism may not use every step.
Only part of this genome's gene assignments is listed here.

Citrate cycle (TCA cycle, Krebs cycle) (module M00009, complete in this genome):
(8) Succinate <=> Fumarate. Quinone + Succinate <=> Hydroquinone + Fumarate (R02164, EC 1.3.5.1). Catalysed by succinate dehydrogenase flavoprotein subunit: BKK80_15885; succinate dehydrogenase iron-sulfur subunit: BKK80_15880; succinate dehydrogenase cytochrome b subunit: BKK80_15895; succinate dehydrogenase membrane anchor subunit: BKK80_15890.
(9) Fumarate <=> (S)-Malate. (S)-Malate <=> Fumarate + H2O (R01082, EC 4.2.1.2). Catalysed by fumarate hydratase, class I: BKK80_15410; fumarate hydratase, class II: fumC (BKK80_21450), BKK80_34475.
(10) (S)-Malate <=> Oxaloacetate. (S)-Malate + NAD+ <=> Oxaloacetate + NADH + H+ (R00342, EC 1.1.1.37). Catalysed by malate dehydrogenase: BKK80_15905.

De novo purine biosynthesis, PRPP + glutamine => IMP (module M00048, complete in this genome):
(1) 5-Phospho-alpha-D-ribose 1-diphosphate + L-Glutamine <=> 5-Phosphoribosylamine. 5-Phosphoribosylamine + Diphosphate + L-Glutamate <=> L-Glutamine + 5-Phospho-alpha-D-ribose 1-diphosphate + H2O (R01072, EC 2.4.2.14). Catalysed by amidophosphoribosyltransferase: BKK80_15765.
(2) 5-Phosphoribosylamine <=> 5'-Phosphoribosylglycinamide. ATP + 5-Phosphoribosylamine + Glycine <=> ADP + Orthophosphate + 5'-Phosphoribosylglycinamide (R04144, EC 6.3.4.13). Catalysed by phosphoribosylamine---glycine ligase: BKK80_06615.
(3) 5'-Phosphoribosylglycinamide <=> 5'-Phosphoribosyl-N-formylglycinamide. 10-Formyltetrahydrofolate + 5'-Phosphoribosylglycinamide <=> Tetrahydrofolate + 5'-Phosphoribosyl-N-formylglycinamide (R04325, EC 2.1.2.2). Catalysed by phosphoribosylglycinamide formyltransferase 1: BKK80_17630. Alternatively: Formate + ATP + 5'-Phosphoribosylglycinamide <=> ADP + Orthophosphate + 5'-Phosphoribosyl-N-formylglycinamide (R06974, EC 6.3.1.21). Catalysed by phosphoribosylglycinamide formyltransferase 2: BKK80_22940.
(4) 5'-Phosphoribosyl-N-formylglycinamide <=> 2-(Formamido)-N1-(5'-phosphoribosyl)acetamidine. ATP + 5'-Phosphoribosyl-N-formylglycinamide + L-Glutamine + H2O <=> ADP + Orthophosphate + 2-(Formamido)-N1-(5'-phosphoribosyl)acetamidine + L-Glutamate (R04463, EC 6.3.5.3). Catalysed by phosphoribosylformylglycinamidine synthase: BKK80_11620.
(5) 2-(Formamido)-N1-(5'-phosphoribosyl)acetamidine <=> Aminoimidazole ribotide. ATP + 2-(Formamido)-N1-(5'-phosphoribosyl)acetamidine <=> ADP + Orthophosphate + Aminoimidazole ribotide (R04208, EC 6.3.3.1). Catalysed by phosphoribosylformylglycinamidine cyclo-ligase: BKK80_17785.
(6) Aminoimidazole ribotide <=> 5-Carboxyamino-1-(5-phospho-D-ribosyl)imidazole. ATP + Aminoimidazole ribotide + HCO3- <=> ADP + Orthophosphate + 5-Carboxyamino-1-(5-phospho-D-ribosyl)imidazole (R07404, EC 6.3.4.18). Catalysed by 5-(carboxyamino)imidazole ribonucleotide synthase: BKK80_04800.
(7) 5-Carboxyamino-1-(5-phospho-D-ribosyl)imidazole <=> 1-(5-Phospho-D-ribosyl)-5-amino-4-imidazolecarboxylate (R07405, EC 5.4.99.18). Catalysed by 5-(carboxyamino)imidazole ribonucleotide mutase: BKK80_04795.
(8) 1-(5-Phospho-D-ribosyl)-5-amino-4-imidazolecarboxylate <=> 1-(5'-Phosphoribosyl)-5-amino-4-(N-succinocarboxamide)-imidazole. ATP + 1-(5-Phospho-D-ribosyl)-5-amino-4-imidazolecarboxylate + L-Aspartate <=> ADP + Orthophosphate + 1-(5'-Phosphoribosyl)-5-amino-4-(N-succinocarboxamide)-imidazole (R04591, EC 6.3.2.6). Catalysed by phosphoribosylaminoimidazole-succinocarboxamide synthase: BKK80_04790.
(9) 1-(5'-Phosphoribosyl)-5-amino-4-(N-succinocarboxamide)-imidazole <=> 1-(5'-Phosphoribosyl)-5-amino-4-imidazolecarboxamide. 1-(5'-Phosphoribosyl)-5-amino-4-(N-succinocarboxamide)-imidazole <=> Fumarate + 1-(5'-Phosphoribosyl)-5-amino-4-imidazolecarboxamide (R04559, EC 4.3.2.2). Catalysed by adenylosuccinate lyase: BKK80_18015.
(10) 1-(5'-Phosphoribosyl)-5-amino-4-imidazolecarboxamide <=> 1-(5'-Phosphoribosyl)-5-formamido-4-imidazolecarboxamide. 10-Formyltetrahydrofolate + 1-(5'-Phosphoribosyl)-5-amino-4-imidazolecarboxamide <=> Tetrahydrofolate + 1-(5'-Phosphoribosyl)-5-formamido-4-imidazolecarboxamide (R04560, EC 2.1.2.3). Catalysed by phosphoribosylaminoimidazolecarboxamide formyltransferase / IMP cyclohydrolase: BKK80_04220.
(11) 1-(5'-Phosphoribosyl)-5-formamido-4-imidazolecarboxamide <=> IMP. IMP + H2O <=> 1-(5'-Phosphoribosyl)-5-formamido-4-imidazolecarboxamide (R01127, EC 3.5.4.10). Catalysed by phosphoribosylaminoimidazolecarboxamide formyltransferase / IMP cyclohydrolase: BKK80_04220.

Valine/isoleucine biosynthesis, pyruvate => valine / 2-oxobutanoate => isoleucine (module M00019, complete in this genome):
(1) Pyruvate <=> (S)-2-Acetolactate. (S)-2-Acetolactate + CO2 <=> 2 Pyruvate (R00226, EC 2.2.1.6). Catalysed by acetolactate synthase I/II/III large subunit: BKK80_05045, BKK80_07160, BKK80_14130, BKK80_20515, BKK80_21265, BKK80_21320, BKK80_22985, BKK80_26040; acetolactate synthase I/III small subunit: BKK80_07165.
(2) (S)-2-Acetolactate <=> 3-Hydroxy-3-methyl-2-oxobutanoic acid (R05071, EC 1.1.1.86). Catalysed by ketol-acid reductoisomerase: BKK80_07170.
(3) 3-Hydroxy-3-methyl-2-oxobutanoic acid => (R)-2,3-Dihydroxy-3-methylbutanoate. (R)-2,3-Dihydroxy-3-methylbutanoate + NADP+ <=> 3-Hydroxy-3-methyl-2-oxobutanoic acid + NADPH + H+ (R04440, EC 1.1.1.86). Catalysed by ketol-acid reductoisomerase: BKK80_07170.
* Alternative to steps 2-3: (S)-2-Acetolactate => (R)-2,3-Dihydroxy-3-methylbutanoate. (R)-2,3-Dihydroxy-3-methylbutanoate + NADP+ <=> (S)-2-Acetolactate + NADPH + H+ (R04439, EC 1.1.1.86). Catalysed by ketol-acid reductoisomerase: BKK80_07170.
(4) (R)-2,3-Dihydroxy-3-methylbutanoate <=> 3-Methyl-2-oxobutanoic acid. (R)-2,3-Dihydroxy-3-methylbutanoate <=> 3-Methyl-2-oxobutanoic acid + H2O (R04441, EC 4.2.1.9). Catalysed by dihydroxy-acid dehydratase: BKK80_12350, BKK80_12755, BKK80_17370.
(5) 3-Methyl-2-oxobutanoic acid <=> L-Valine. L-Valine + 2-Oxoglutarate <=> 3-Methyl-2-oxobutanoic acid + L-Glutamate (R01214, EC 2.6.1.42). Catalysed by branched-chain amino acid aminotransferase: BKK80_24815.
(6) New starting compound: 2-Oxobutanoate <=> (S)-2-Aceto-2-hydroxybutanoate. Pyruvate + 2-Oxobutanoate <=> (S)-2-Aceto-2-hydroxybutanoate + CO2 (R08648, EC 2.2.1.6). Catalysed by acetolactate synthase I/II/III large subunit: BKK80_05045, BKK80_07160, BKK80_14130, BKK80_20515, BKK80_21265, BKK80_21320, BKK80_22985, BKK80_26040; acetolactate synthase I/III small subunit: BKK80_07165.
(7) (S)-2-Aceto-2-hydroxybutanoate <=> (R)-3-Hydroxy-3-methyl-2-oxopentanoate (R05069, EC 1.1.1.86). Catalysed by ketol-acid reductoisomerase: BKK80_07170.
(8) (R)-3-Hydroxy-3-methyl-2-oxopentanoate => (R)-2,3-Dihydroxy-3-methylpentanoate. (R)-2,3-Dihydroxy-3-methylpentanoate + NADP+ <=> (R)-3-Hydroxy-3-methyl-2-oxopentanoate + NADPH + H+ (R05068, EC 1.1.1.86). Catalysed by ketol-acid reductoisomerase: BKK80_07170.
(9) (R)-2,3-Dihydroxy-3-methylpentanoate <=> (S)-3-Methyl-2-oxopentanoic acid. (R)-2,3-Dihydroxy-3-methylpentanoate <=> (S)-3-Methyl-2-oxopentanoic acid + H2O (R05070, EC 4.2.1.9). Catalysed by dihydroxy-acid dehydratase: BKK80_12350, BKK80_12755, BKK80_17370.
(10) (S)-3-Methyl-2-oxopentanoic acid <=> L-Isoleucine. L-Isoleucine + 2-Oxoglutarate <=> (S)-3-Methyl-2-oxopentanoic acid + L-Glutamate (R02199, EC 2.6.1.42). Catalysed by branched-chain amino acid aminotransferase: BKK80_24815.

Heme biosynthesis, plants and bacteria, glutamate => heme (module M00121, complete in this genome):
(1) L-Glutamate <=> L-Glutamyl-tRNA(Glu). tRNA(Glu) + L-Glutamate + ATP <=> L-Glutamyl-tRNA(Glu) + Diphosphate + AMP (R05578, EC 6.1.1.17). Catalysed by glutamyl-tRNA synthetase: BKK80_14990.
(2) L-Glutamyl-tRNA(Glu) <=> (S)-4-Amino-5-oxopentanoate. L-Glutamyl-tRNA(Glu) + NADPH + H+ <=> (S)-4-Amino-5-oxopentanoate + tRNA(Glu) + NADP+ (R04109, EC 1.2.1.70). Catalysed by glutamyl-tRNA reductase: BKK80_19060.
(3) (S)-4-Amino-5-oxopentanoate <=> 5-Aminolevulinate. 5-Aminolevulinate <=> (S)-4-Amino-5-oxopentanoate (R02272, EC 5.4.3.8). Catalysed by glutamate-1-semialdehyde 2,1-aminomutase: BKK80_06115.
(4) 5-Aminolevulinate <=> Porphobilinogen. 2 5-Aminolevulinate <=> Porphobilinogen + 2 H2O (R00036, EC 4.2.1.24). Catalysed by porphobilinogen synthase: BKK80_19565.
(5) Porphobilinogen <=> Hydroxymethylbilane. 4 Porphobilinogen + H2O <=> Hydroxymethylbilane + 4 Ammonia (R00084, EC 2.5.1.61). Catalysed by hydroxymethylbilane synthase: BKK80_17135.
(6) Hydroxymethylbilane <=> Uroporphyrinogen III. Hydroxymethylbilane <=> Uroporphyrinogen III + H2O (R03165, EC 4.2.1.75). Catalysed by uroporphyrinogen III methyltransferase / synthase: BKK80_17130.
(7) Uroporphyrinogen III <=> Coproporphyrinogen III. Uroporphyrinogen III <=> Coproporphyrinogen III + 4 CO2 (R03197, EC 4.1.1.37). Catalysed by uroporphyrinogen decarboxylase: BKK80_00605.
(8) Coproporphyrinogen III <=> Protoporphyrinogen IX. Coproporphyrinogen III + Oxygen <=> Protoporphyrinogen IX + 2 CO2 + 2 H2O (R03220, EC 1.3.3.3). Catalysed by coproporphyrinogen III oxidase: BKK80_06610. Alternatively: Coproporphyrinogen III + 2 S-Adenosyl-L-methionine <=> Protoporphyrinogen IX + 2 CO2 + 2 L-Methionine + 2 5'-Deoxyadenosine (R06895, EC 1.3.98.3). Catalysed by oxygen-independent coproporphyrinogen III oxidase: BKK80_00515.
(9) Protoporphyrinogen IX <=> Protoporphyrin. Protoporphyrinogen IX + 3 Oxygen <=> Protoporphyrin + 3 Hydrogen peroxide (R03222, EC 1.3.3.4). Catalysed by protoporphyrinogen/coproporphyrinogen III oxidase: BKK80_23305.
(10) Protoporphyrin <=> Heme. Protoporphyrin + Fe2+ <=> Heme + 2 H+ (R00310, EC 4.98.1.1). Catalysed by protoporphyrin/coproporphyrin ferrochelatase: BKK80_07840.

Lysine biosynthesis, succinyl-DAP pathway, aspartate => lysine (module M00016, complete in this genome):
(1) L-Aspartate <=> 4-Phospho-L-aspartate. ATP + L-Aspartate <=> ADP + 4-Phospho-L-aspartate (R00480, EC 2.7.2.4). Catalysed by aspartate kinase: BKK80_09275.
(2) 4-Phospho-L-aspartate <=> L-Aspartate 4-semialdehyde. L-Aspartate 4-semialdehyde + Orthophosphate + NADP+ <=> 4-Phospho-L-aspartate + NADPH + H+ (R02291, EC 1.2.1.11). Catalysed by aspartate-semialdehyde dehydrogenase: BKK80_15820.
(3) L-Aspartate 4-semialdehyde <=> (2S,4S)-4-Hydroxy-2,3,4,5-tetrahydrodipicolinate. L-Aspartate 4-semialdehyde + Pyruvate <=> (2S,4S)-4-Hydroxy-2,3,4,5-tetrahydrodipicolinate + H2O (R10147, EC 4.3.3.7). Catalysed by 4-hydroxy-tetrahydrodipicolinate synthase: BKK80_06110, BKK80_08140, BKK80_18035, BKK80_26845.
(4) (2S,4S)-4-Hydroxy-2,3,4,5-tetrahydrodipicolinate <=> 2,3,4,5-Tetrahydrodipicolinate. 2,3,4,5-Tetrahydrodipicolinate + NAD+ + H2O <=> (2S,4S)-4-Hydroxy-2,3,4,5-tetrahydrodipicolinate + NADH + H+ (R04198, EC 1.17.1.8). Catalysed by 4-hydroxy-tetrahydrodipicolinate reductase: BKK80_18110, BKK80_19110, BKK80_21505. Alternatively: 2,3,4,5-Tetrahydrodipicolinate + NADP+ + H2O <=> (2S,4S)-4-Hydroxy-2,3,4,5-tetrahydrodipicolinate + NADPH + H+ (R04199, EC 1.17.1.8). Catalysed by 4-hydroxy-tetrahydrodipicolinate reductase: BKK80_18110, BKK80_19110, BKK80_21505.
(5) 2,3,4,5-Tetrahydrodipicolinate <=> N-Succinyl-2-L-amino-6-oxoheptanedioate. Succinyl-CoA + 2,3,4,5-Tetrahydrodipicolinate + H2O <=> CoA + N-Succinyl-2-L-amino-6-oxoheptanedioate (R04365, EC 2.3.1.117). Catalysed by 2,3,4,5-tetrahydropyridine-2,6-dicarboxylate N-succinyltransferase: BKK80_09910.
(6) N-Succinyl-2-L-amino-6-oxoheptanedioate <=> N-Succinyl-LL-2,6-diaminoheptanedioate. N-Succinyl-LL-2,6-diaminoheptanedioate + 2-Oxoglutarate <=> N-Succinyl-2-L-amino-6-oxoheptanedioate + L-Glutamate (R04475, EC 2.6.1.17). Catalysed by acetylornithine/N-succinyldiaminopimelate aminotransferase: BKK80_17540; N-succinyldiaminopimelate aminotransferase: BKK80_09915.
(7) N-Succinyl-LL-2,6-diaminoheptanedioate <=> LL-2,6-Diaminoheptanedioate. N-Succinyl-LL-2,6-diaminoheptanedioate + H2O <=> Succinate + LL-2,6-Diaminoheptanedioate (R02734, EC 3.5.1.18). Catalysed by succinyl-diaminopimelate desuccinylase: BKK80_09895.
(8) LL-2,6-Diaminoheptanedioate <=> meso-2,6-Diaminoheptanedioate (R02735, EC 5.1.1.7). Catalysed by diaminopimelate epimerase: BKK80_02835.
(9) meso-2,6-Diaminoheptanedioate <=> L-Lysine. meso-2,6-Diaminoheptanedioate <=> L-Lysine + CO2 (R00451, EC 4.1.1.20). Catalysed by diaminopimelate decarboxylase: BKK80_19525.

Cobalamin biosynthesis, cobyrinate a,c-diamide => cobalamin (module M00122, complete in this genome):
(1) Cob(II)yrinate a,c diamide <=> Adenosyl cobyrinate a,c diamide. 2 ATP + 2 Cob(II)yrinate a,c diamide + [Reduced NADPH---hemoprotein reductase] <=> 2 Triphosphate + 2 Adenosyl cobyrinate a,c diamide + [Oxidized NADPH---hemoprotein reductase] (R12184, EC 2.5.1.17). Catalysed by cob(I)alamin adenosyltransferase: BKK80_17850; cob(I)alamin adenosyltransferase: BKK80_17275.
(2) Adenosyl cobyrinate a,c diamide <=> Adenosyl cobyrinate hexaamide. Adenosyl cobyrinate a,c diamide + 4 L-Glutamine + 4 ATP + 4 H2O <=> Adenosyl cobyrinate hexaamide + 4 L-Glutamate + 4 Orthophosphate + 4 ADP (R05225, EC 6.3.5.10). Catalysed by adenosylcobyric acid synthase: BKK80_17235.
(3) Adenosyl cobyrinate hexaamide <=> Adenosyl cobinamide. ATP + Adenosyl cobyrinate hexaamide + (R)-1-Aminopropan-2-ol <=> ADP + Orthophosphate + Adenosyl cobinamide (R07302, EC 6.3.1.10). Catalysed by adenosylcobinamide-phosphate synthase: BKK80_16200, BKK80_17245.
(4) Adenosyl cobinamide <=> Adenosyl cobinamide phosphate. Adenosyl cobinamide + ATP <=> Adenosyl cobinamide phosphate + ADP (R05221, EC 2.7.1.156). Catalysed by adenosylcobinamide kinase / adenosylcobinamide-phosphate guanylyltransferase: BKK80_17240. Alternatively: Adenosyl cobinamide + GTP <=> Adenosyl cobinamide phosphate + GDP (R06558, EC 2.7.1.156). Catalysed by adenosylcobinamide kinase / adenosylcobinamide-phosphate guanylyltransferase: BKK80_17240.
* Alternative to steps 3-4: Adenosyl cobyrinate hexaamide <=> Adenosyl cobinamide phosphate. Adenosyl cobyrinate hexaamide + D-1-Aminopropan-2-ol O-phosphate + ATP <=> Adenosyl cobinamide phosphate + ADP + Orthophosphate (R06529, EC 6.3.1.10). Catalysed by adenosylcobinamide-phosphate synthase: BKK80_16200, BKK80_17245.
(5) Adenosyl cobinamide phosphate <=> Adenosine-GDP-cobinamide. Adenosyl cobinamide phosphate + GTP <=> Adenosine-GDP-cobinamide + Diphosphate (R05222, EC 2.7.7.62). Catalysed by adenosylcobinamide kinase / adenosylcobinamide-phosphate guanylyltransferase: BKK80_17240.
(6) New starting compound: Dimethylbenzimidazole <=> N1-(5-Phospho-alpha-D-ribosyl)-5,6-dimethylbenzimidazole. Nicotinate D-ribonucleotide + Dimethylbenzimidazole <=> Nicotinate + N1-(5-Phospho-alpha-D-ribosyl)-5,6-dimethylbenzimidazole + H+ (R04148, EC 2.4.2.21). Catalysed by nicotinate-nucleotide--dimethylbenzimidazole phosphoribosyltransferase: BKK80_17270.
(7) N1-(5-Phospho-alpha-D-ribosyl)-5,6-dimethylbenzimidazole <=> alpha-Ribazole. N1-(5-Phospho-alpha-D-ribosyl)-5,6-dimethylbenzimidazole + H2O <=> alpha-Ribazole + Orthophosphate (R04594, EC 3.1.3.73). Catalysed by alpha-ribazole phosphatase: BKK80_17260.
(8) Adenosine-GDP-cobinamide + alpha-Ribazole <=> Cobamide coenzyme. Cobamide coenzyme + GMP <=> Adenosine-GDP-cobinamide + alpha-Ribazole (R05223, EC 2.7.8.26). Catalysed by adenosylcobinamide-GDP ribazoletransferase: BKK80_17265.

Riboflavin biosynthesis, plants and bacteria, GTP => riboflavin/FMN/FAD (module M00125, complete in this genome):
(1) GTP <=> 2,5-Diamino-6-(5-phospho-D-ribosylamino)pyrimidin-4(3H)-one. GTP + 4 H2O <=> Formate + 2,5-Diamino-6-(5-phospho-D-ribosylamino)pyrimidin-4(3H)-one + 2 Orthophosphate (R00425, EC 3.5.4.25). Catalysed by 3,4-dihydroxy 2-butanone 4-phosphate synthase / GTP cyclohydrolase II: BKK80_16765.
(2) 2,5-Diamino-6-(5-phospho-D-ribosylamino)pyrimidin-4(3H)-one <=> 5-Amino-6-(5'-phosphoribosylamino)uracil. 2,5-Diamino-6-(5-phospho-D-ribosylamino)pyrimidin-4(3H)-one + H2O <=> 5-Amino-6-(5'-phosphoribosylamino)uracil + Ammonia (R03459, EC 3.5.4.26). Catalysed by diaminohydroxyphosphoribosylaminopyrimidine deaminase / 5-amino-6-(5-phosphoribosylamino)uracil reductase: BKK80_16760.
(3) 5-Amino-6-(5'-phosphoribosylamino)uracil <=> 5-Amino-6-(5'-phospho-D-ribitylamino)uracil. 5-Amino-6-(5'-phospho-D-ribitylamino)uracil + NADP+ <=> 5-Amino-6-(5'-phosphoribosylamino)uracil + NADPH + H+ (R03458, EC 1.1.1.193). Catalysed by diaminohydroxyphosphoribosylaminopyrimidine deaminase / 5-amino-6-(5-phosphoribosylamino)uracil reductase: BKK80_16760.
(4) 5-Amino-6-(5'-phospho-D-ribitylamino)uracil <=> 5-Amino-6-(1-D-ribitylamino)uracil. 5-Amino-6-(5'-phospho-D-ribitylamino)uracil + H2O <=> 5-Amino-6-(1-D-ribitylamino)uracil + Orthophosphate (R07280, EC 3.1.3.104). Catalysed by FMN hydrolase / 5-amino-6-(5-phospho-D-ribitylamino)uracil phosphatase: BKK80_03035.
(5) New starting compound: D-Ribulose 5-phosphate <=> L-3,4-Dihydroxybutan-2-one 4-phosphate. D-Ribulose 5-phosphate <=> L-3,4-Dihydroxybutan-2-one 4-phosphate + Formate (R07281, EC 4.1.99.12). Catalysed by 3,4-dihydroxy 2-butanone 4-phosphate synthase / GTP cyclohydrolase II: BKK80_16765.
(6) 5-Amino-6-(1-D-ribitylamino)uracil + L-3,4-Dihydroxybutan-2-one 4-phosphate <=> 6,7-Dimethyl-8-(D-ribityl)lumazine. 5-Amino-6-(1-D-ribitylamino)uracil + L-3,4-Dihydroxybutan-2-one 4-phosphate <=> 6,7-Dimethyl-8-(D-ribityl)lumazine + 2 H2O + Orthophosphate (R04457, EC 2.5.1.78). Catalysed by 6,7-dimethyl-8-ribityllumazine synthase: BKK80_16770, BKK80_18940.
(7) 6,7-Dimethyl-8-(D-ribityl)lumazine <=> Riboflavin. 2 6,7-Dimethyl-8-(D-ribityl)lumazine <=> Riboflavin + 5-Amino-6-(1-D-ribitylamino)uracil (R00066, EC 2.5.1.9). Catalysed by riboflavin synthase: BKK80_18935.
(8) Riboflavin <=> FMN. ATP + Riboflavin <=> ADP + FMN (R00549, EC 2.7.1.26). Catalysed by riboflavin kinase / FMN adenylyltransferase: BKK80_17645.
(9) FMN <=> FAD. ATP + FMN <=> Diphosphate + FAD (R00161, EC 2.7.7.2). Catalysed by riboflavin kinase / FMN adenylyltransferase: BKK80_17645.

Histidine biosynthesis, PRPP => histidine (module M00026, complete in this genome):
(1) 5-Phospho-alpha-D-ribose 1-diphosphate <=> 1-(5-Phospho-D-ribosyl)-ATP. 1-(5-Phospho-D-ribosyl)-ATP + Diphosphate <=> ATP + 5-Phospho-alpha-D-ribose 1-diphosphate (R01071, EC 2.4.2.17). Catalysed by ATP phosphoribosyltransferase: BKK80_19390.
(2) 1-(5-Phospho-D-ribosyl)-ATP <=> Phosphoribosyl-AMP. 1-(5-Phospho-D-ribosyl)-ATP + H2O <=> Phosphoribosyl-AMP + Diphosphate (R04035, EC 3.6.1.31). Catalysed by phosphoribosyl-ATP pyrophosphohydrolase: BKK80_19345.
(3) Phosphoribosyl-AMP <=> 5-(5-Phospho-D-ribosylaminoformimino)-1-(5-phosphoribosyl)-imidazole-4-carboxamide. Phosphoribosyl-AMP + H2O <=> 5-(5-Phospho-D-ribosylaminoformimino)-1-(5-phosphoribosyl)-imidazole-4-carboxamide (R04037, EC 3.5.4.19). Catalysed by phosphoribosyl-AMP cyclohydrolase: BKK80_19350.
(4) 5-(5-Phospho-D-ribosylaminoformimino)-1-(5-phosphoribosyl)-imidazole-4-carboxamide <=> N-(5'-Phospho-D-1'-ribulosylformimino)-5-amino-1-(5''-phospho-D-ribosyl)-4-imidazolecarboxamide (R04640, EC 5.3.1.16). Catalysed by phosphoribosylformimino-5-aminoimidazole carboxamide ribotide isomerase: BKK80_19360.
(5) N-(5'-Phospho-D-1'-ribulosylformimino)-5-amino-1-(5''-phospho-D-ribosyl)-4-imidazolecarboxamide <=> D-erythro-1-(Imidazol-4-yl)glycerol 3-phosphate. N-(5'-Phospho-D-1'-ribulosylformimino)-5-amino-1-(5''-phospho-D-ribosyl)-4-imidazolecarboxamide + L-Glutamine <=> D-erythro-1-(Imidazol-4-yl)glycerol 3-phosphate + 1-(5'-Phosphoribosyl)-5-amino-4-imidazolecarboxamide + L-Glutamate (R04558, EC 4.3.2.10). Catalysed by imidazole glycerol-phosphate synthase subunit HisF: BKK80_19355; imidazole glycerol-phosphate synthase subunit HisH: BKK80_19365.
(6) D-erythro-1-(Imidazol-4-yl)glycerol 3-phosphate <=> 3-(Imidazol-4-yl)-2-oxopropyl phosphate. D-erythro-1-(Imidazol-4-yl)glycerol 3-phosphate <=> 3-(Imidazol-4-yl)-2-oxopropyl phosphate + H2O (R03457, EC 4.2.1.19). Catalysed by imidazoleglycerol-phosphate dehydratase: BKK80_19375.
(7) 3-(Imidazol-4-yl)-2-oxopropyl phosphate <=> L-Histidinol phosphate. L-Histidinol phosphate + 2-Oxoglutarate <=> 3-(Imidazol-4-yl)-2-oxopropyl phosphate + L-Glutamate (R03243, EC 2.6.1.9). Catalysed by histidinol-phosphate aminotransferase: BKK80_06355, BKK80_19380.
(8) L-Histidinol phosphate <=> L-Histidinol. Reaction R03013.
(9) L-Histidinol <=> L-Histidinal. L-Histidinol + NAD+ <=> L-Histidinal + NADH + H+ (R03012, EC 1.1.1.23). Catalysed by histidinol dehydrogenase: BKK80_19385.
(10) L-Histidinal <=> L-Histidine. L-Histidinal + H2O + NAD+ <=> L-Histidine + NADH + H+ (R01163, EC 1.1.1.23). Catalysed by histidinol dehydrogenase: BKK80_19385.

Leucine degradation, leucine => acetoacetate + acetyl-CoA (module M00036, complete in this genome):
(1) L-Leucine <=> 4-Methyl-2-oxopentanoate. L-Leucine + 2-Oxoglutarate <=> 4-Methyl-2-oxopentanoate + L-Glutamate (R01090, EC 2.6.1.42). Catalysed by branched-chain amino acid aminotransferase: BKK80_24815.
(2) 4-Methyl-2-oxopentanoate + Enzyme N6-(lipoyl)lysine => [Dihydrolipoyllysine-residue (2-methylpropanoyl)transferase] S-(3-methylbutanoyl)dihydrolipoyllysine. 4-Methyl-2-oxopentanoate + Thiamin diphosphate <=> 3-Methyl-1-hydroxybutyl-ThPP + CO2 (R07601, EC 1.2.4.4). Catalysed by 2-oxoisovalerate dehydrogenase E1 component subunit alpha: BKK80_24575; 2-oxoisovalerate dehydrogenase E1 component subunit beta: BKK80_24570; 2-oxoisovalerate dehydrogenase E1 component: BKK80_31515. Then: 3-Methyl-1-hydroxybutyl-ThPP + Enzyme N6-(lipoyl)lysine <=> [Dihydrolipoyllysine-residue (2-methylpropanoyl)transferase] S-(3-methylbutanoyl)dihydrolipoyllysine + Thiamin diphosphate (R07602, EC 1.2.4.4). Catalysed by 2-oxoisovalerate dehydrogenase E1 component subunit alpha: BKK80_24575; 2-oxoisovalerate dehydrogenase E1 component subunit beta: BKK80_24570; 2-oxoisovalerate dehydrogenase E1 component: BKK80_31515.
(3) [Dihydrolipoyllysine-residue (2-methylpropanoyl)transferase] S-(3-methylbutanoyl)dihydrolipoyllysine <=> 3-Methylbutanoyl-CoA + Enzyme N6-(dihydrolipoyl)lysine. 3-Methylbutanoyl-CoA + Enzyme N6-(dihydrolipoyl)lysine <=> CoA + [Dihydrolipoyllysine-residue (2-methylpropanoyl)transferase] S-(3-methylbutanoyl)dihydrolipoyllysine (R04097, EC 2.3.1.168). Catalysed by 2-oxoisovalerate dehydrogenase E2 component (dihydrolipoyl transacylase): BKK80_24565.
(4) Enzyme N6-(dihydrolipoyl)lysine <=> Enzyme N6-(lipoyl)lysine. Reaction R07618 (BKK80_13110, BKK80_14555, BKK80_29170, BKK80_31530), as in step 6 of module M00009.
(5) From the product of step 3: 3-Methylbutanoyl-CoA <=> 3-Methylcrotonyl-CoA. 3-Methylbutanoyl-CoA + FAD <=> 3-Methylcrotonyl-CoA + FADH2 (R04095, EC 1.3.8.4, 1.3.8.7). Catalysed by acyl-CoA dehydrogenase: BKK80_01250, BKK80_07365, BKK80_07505, BKK80_07685, BKK80_15175, BKK80_20135, BKK80_22385, BKK80_23070, BKK80_27665, BKK80_33990; isovaleryl-CoA dehydrogenase: BKK80_26430.
(6) 3-Methylcrotonyl-CoA <=> 3-Methylglutaconyl-CoA. ATP + 3-Methylcrotonyl-CoA + HCO3- <=> ADP + Orthophosphate + 3-Methylglutaconyl-CoA (R04138, EC 6.4.1.4). Catalysed by 3-methylcrotonyl-CoA carboxylase alpha subunit: BKK80_02625, BKK80_26415; 3-methylcrotonyl-CoA carboxylase beta subunit: BKK80_26425.
(7) 3-Methylglutaconyl-CoA <=> (S)-3-Hydroxy-3-methylglutaryl-CoA. (S)-3-Hydroxy-3-methylglutaryl-CoA <=> 3-Methylglutaconyl-CoA + H2O (R02085, EC 4.2.1.18). Catalysed by methylglutaconyl-CoA hydratase: BKK80_26420.
(8) (S)-3-Hydroxy-3-methylglutaryl-CoA <=> Acetoacetate. (S)-3-Hydroxy-3-methylglutaryl-CoA <=> Acetyl-CoA + Acetoacetate (R01360, EC 4.1.3.4). Catalysed by hydroxymethylglutaryl-CoA lyase: BKK80_02635, BKK80_14890, BKK80_21410.

Gluconeogenesis, oxaloacetate => fructose-6P (module M00003, complete in this genome):
(1) Oxaloacetate <=> Phosphoenolpyruvate. GTP + Oxaloacetate <=> GDP + Phosphoenolpyruvate + CO2 (R00431, EC 4.1.1.32). Catalysed by phosphoenolpyruvate carboxykinase (GTP): BKK80_01025. Alternatively: ITP + Oxaloacetate <=> IDP + Phosphoenolpyruvate + CO2 (R00726, EC 4.1.1.32). Catalysed by phosphoenolpyruvate carboxykinase (GTP): BKK80_01025.
(2) Phosphoenolpyruvate <=> 2-Phospho-D-glycerate. 2-Phospho-D-glycerate <=> Phosphoenolpyruvate + H2O (R00658, EC 4.2.1.11). Catalysed by enolase 1/2/3: BKK80_08070.
(3) 2-Phospho-D-glycerate <=> 3-Phospho-D-glycerate (R01518, EC 5.4.2.11). Catalysed by 2,3-bisphosphoglycerate-dependent phosphoglycerate mutase: gpmA (BKK80_03410); 2,3-bisphosphoglycerate-dependent phosphoglycerate mutase: BKK80_04190.
(4) 3-Phospho-D-glycerate <=> 3-Phospho-D-glyceroyl phosphate. ATP + 3-Phospho-D-glycerate <=> ADP + 3-Phospho-D-glyceroyl phosphate (R01512, EC 2.7.2.3). Catalysed by phosphoglycerate kinase: BKK80_04775.
(5) 3-Phospho-D-glyceroyl phosphate <=> D-Glyceraldehyde 3-phosphate. D-Glyceraldehyde 3-phosphate + Orthophosphate + NAD+ <=> 3-Phospho-D-glyceroyl phosphate + NADH + H+ (R01061, EC 1.2.1.12). Catalysed by glyceraldehyde 3-phosphate dehydrogenase (phosphorylating): BKK80_10695, BKK80_18135.
(6) D-Glyceraldehyde 3-phosphate <=> Glycerone phosphate (R01015, EC 5.3.1.1). Catalysed by triosephosphate isomerase (TIM): BKK80_07220.
(7) Glycerone phosphate + D-Glyceraldehyde 3-phosphate <=> D-Fructose 1,6-bisphosphate. D-Fructose 1,6-bisphosphate <=> Glycerone phosphate + D-Glyceraldehyde 3-phosphate (R01068, EC 4.1.2.13). Catalysed by fructose-bisphosphate aldolase, class I: BKK80_30420; fructose-bisphosphate aldolase, class II: BKK80_04785.
(8) D-Fructose 1,6-bisphosphate <=> D-Fructose 6-phosphate. D-Fructose 1,6-bisphosphate + H2O <=> D-Fructose 6-phosphate + Orthophosphate (R00762, EC 3.1.3.11). Catalysed by fructose-1,6-bisphosphatase I: BKK80_06970.

Methylcitrate cycle (module M00982, complete in this genome):
(1) Oxaloacetate + Propanoyl-CoA <=> 2-Methylcitrate. 2-Methylcitrate + CoA <=> Propanoyl-CoA + Oxaloacetate + H2O (R00931, EC 2.3.3.5). Catalysed by 2-methylcitrate synthase: BKK80_10575, BKK80_15915.
(2) 2-Methylcitrate <=> 2-Methyl-trans-aconitate. 2-Methylcitrate <=> 2-Methyl-trans-aconitate + H2O (R11263, EC 4.2.1.117). Catalysed by 2-methylcitrate dehydratase (2-methyl-trans-aconitate forming): BKK80_10570.
(3) 2-Methyl-trans-aconitate <=> (Z)-But-2-ene-1,2,3-tricarboxylate (R11264, EC 5.3.3.-). Catalysed by 2-methylaconitate isomerase: BKK80_09220, BKK80_10565.
* Alternative to steps 2-3: 2-Methylcitrate <=> (Z)-But-2-ene-1,2,3-tricarboxylate. 2-Methylcitrate <=> (Z)-But-2-ene-1,2,3-tricarboxylate + H2O (R04424, EC 4.2.1.79). Catalysed by 2-methylcitrate dehydratase: BKK80_15925, BKK80_31710.
(4) (Z)-But-2-ene-1,2,3-tricarboxylate <=> (2S,3R)-3-Hydroxybutane-1,2,3-tricarboxylate. (2S,3R)-3-Hydroxybutane-1,2,3-tricarboxylate <=> (Z)-But-2-ene-1,2,3-tricarboxylate + H2O (R04425, EC 4.2.1.99). Catalysed by aconitate hydratase 2 / 2-methylisocitrate dehydratase: BKK80_31940; aconitate hydratase A / 2-methylisocitrate dehydratase: BKK80_15930.
(5) (2S,3R)-3-Hydroxybutane-1,2,3-tricarboxylate <=> Succinate. (2S,3R)-3-Hydroxybutane-1,2,3-tricarboxylate <=> Pyruvate + Succinate (R00409, EC 4.1.3.30). Catalysed by isocitrate/methylisocitrate lyase: BKK80_14110, BKK80_33565; methylisocitrate lyase: BKK80_10580.
(6) Succinate <=> Fumarate. Reaction R02164 (BKK80_15885, BKK80_15880, BKK80_15895, BKK80_15890), as in step 8 of module M00009.
(7) Fumarate <=> (S)-Malate. Reaction R01082 (BKK80_15410, fumC, BKK80_34475), as in step 9 of module M00009.
(8) (S)-Malate <=> Oxaloacetate. Reaction R00342 (BKK80_15905), as in step 10 of module M00009.

Deoxyribonucleotide biosynthesis, ADP/GDP/CDP/UDP => dATP/dGTP/dCTP/dUTP (module M00053, complete in this genome):
(1) ADP <=> dADP. dADP + Thioredoxin disulfide + H2O <=> Thioredoxin + ADP (R02017, EC 1.17.4.1). Catalysed by ribonucleoside-diphosphate reductase alpha chain: BKK80_14920, BKK80_18375; ribonucleoside-diphosphate reductase beta chain: BKK80_18355.
(2) dADP <=> dATP. ATP + dADP <=> ADP + dATP (R01137, EC 2.7.4.6). Catalysed by nucleoside-diphosphate kinase: BKK80_14800.
(3) New starting compound: GDP <=> dGDP. dGDP + Thioredoxin disulfide + H2O <=> GDP + Thioredoxin (R02019, EC 1.17.4.1). Catalysed by ribonucleoside-diphosphate reductase alpha chain: BKK80_14920, BKK80_18375; ribonucleoside-diphosphate reductase beta chain: BKK80_18355.
(4) dGDP <=> dGTP. ATP + dGDP <=> ADP + dGTP (R01857, EC 2.7.4.6). Catalysed by nucleoside-diphosphate kinase: BKK80_14800.
(5) New starting compound: CDP <=> dCDP. dCDP + Thioredoxin disulfide + H2O <=> Thioredoxin + CDP (R02024, EC 1.17.4.1). Catalysed by ribonucleoside-diphosphate reductase alpha chain: BKK80_14920, BKK80_18375; ribonucleoside-diphosphate reductase beta chain: BKK80_18355.
(6) dCDP <=> dCTP. ATP + dCDP <=> ADP + dCTP (R02326, EC 2.7.4.6). Catalysed by nucleoside-diphosphate kinase: BKK80_14800.
(7) New starting compound: UDP <=> dUDP. dUDP + Thioredoxin disulfide + H2O <=> Thioredoxin + UDP (R02018, EC 1.17.4.1). Catalysed by ribonucleoside-diphosphate reductase alpha chain: BKK80_14920, BKK80_18375; ribonucleoside-diphosphate reductase beta chain: BKK80_18355.
(8) dUDP <=> dUTP. ATP + dUDP <=> ADP + dUTP (R02331, EC 2.7.4.6). Catalysed by nucleoside-diphosphate kinase: BKK80_14800.

Benzoate degradation, benzoate => catechol / methylbenzoate => methylcatechol (module M00551, complete in this genome):
(1) Benzoate <=> (1R,6S)-1,6-Dihydroxycyclohexa-2,4-diene-1-carboxylate. Benzoate + NADH + H+ + Oxygen <=> (1R,6S)-1,6-Dihydroxycyclohexa-2,4-diene-1-carboxylate + NAD+ (R05621, EC 1.14.12.10). Catalysed by benzoate/toluate 1,2-dioxygenase subunit alpha: BKK80_33085; benzoate/toluate 1,2-dioxygenase subunit beta: BKK80_33080; benzoate/toluate 1,2-dioxygenase reductase component: BKK80_33075.
(2) (1R,6S)-1,6-Dihydroxycyclohexa-2,4-diene-1-carboxylate <=> Catechol. (1R,6S)-1,6-Dihydroxycyclohexa-2,4-diene-1-carboxylate + NAD+ <=> Catechol + NADH + CO2 + H+ (R00813, EC 1.3.1.25). Catalysed by dihydroxycyclohexadiene carboxylate dehydrogenase: benD (BKK80_33070).
(3) New starting compound: Toluate <=> cis-1,2-Dihydroxy-4-methylcyclohexa-3,5-diene-1-carboxylate. Toluate + Oxygen + NADH + H+ <=> cis-1,2-Dihydroxy-4-methylcyclohexa-3,5-diene-1-carboxylate + NAD+ (R05290, EC 1.14.12.-). Catalysed by benzoate/toluate 1,2-dioxygenase subunit alpha: BKK80_33085; benzoate/toluate 1,2-dioxygenase subunit beta: BKK80_33080; benzoate/toluate 1,2-dioxygenase reductase component: BKK80_33075.
